Arginine and proline metabolism in Escherichia coli O44:H18 (strain 042 / EAEC)
Subsystem of Path2Models BMID000000142454, a genome-scale metabolic model of Escherichia coli O44:H18 (strain 042 / EAEC). It holds 56 reactions and 83 genes.
The model assigns no subsystems; reactions are grouped by the KEGG pathway of their KEGG reaction, so a group may be only a fragment of its pathway. Arrows are two-way because the pipeline did not curate directions.

1. L-Glutamate:ammonia ligase (ADP-forming) (MNXR32767_i), EC 6.3.1.2
   H(+) + L-glutamine zwitterion + ADP + phosphate <=> NH4(+) + ATP + L-glutamate  (intracellular)
   Genes: EC042_4243 or EC042_0524 or EC042_1657 or MetaCyc_GCV7_4305_MONOMER

2. L-Glutamate:NADP+ oxidoreductase (deaminating) (MNXR33333_i), EC 1.4.1.13, 1.4.1.2, 1.4.1.3, 1.4.1.4
   H2O + NADP(+) + L-glutamate <=> H(+) + NH4(+) + 2-oxoglutarate + NADPH  (intracellular)
   Genes: EC042_1926 or EC042_3502 or EC042_3503 or MetaCyc_GCV7_3541_MONOMER or MetaCyc_GCV7_1939_MONOMER or MetaCyc_GCV7_3540_MONOMER

3. N2-Acetyl-L-ornithine:2-oxoglutarate aminotransferase (MNXR30610_i), EC 2.6.1.11
   2-oxoglutarate + N(2)-acetyl-L-ornithine zwitterion <=> 2-acetamido-5-oxopentanoate + L-glutamate  (intracellular)
   Genes: EC042_3622

4. N-acetyl-L-glutamate-5-semialdehyde:NADP+ 5-oxidoreductase (phosphrylating) (MNXR571_i), EC 1.2.1.38
   H(+) + N-acetyl-L-gamma-glutamyl phosphate(3-) + NADPH <=> 2-acetamido-5-oxopentanoate + NADP(+) + phosphate  (intracellular)
   Genes: EC042_4333 or MetaCyc_GCV7_4392_MONOMER

5. (S)-1-pyrroline-5-carboxylate:NADP+ oxidoreductase (MNXR32829_i), EC 1.5.1.12
   2 H2O + (S)-1-pyrroline-5-carboxylate + NADP(+) <=> H(+) + NADPH + L-glutamate  (intracellular)
   Genes: EC042_1089 or MetaCyc_GCV7_1098_MONOMER

6. L-Glutamine amidohydrolase (MNXR32746_i), EC 1.4.1.13, 1.4.7.1, 3.5.1.2, 3.5.1.38, 4.3.3.6, 6.3.5.4, 6.3.5.5
   H2O + L-glutamine zwitterion <=> NH4(+) + L-glutamate  (intracellular)
   Genes: EC042_0524 or EC042_1657 or EC042_4243 or MetaCyc_GCV7_3541_MONOMER or MetaCyc_GCV7_34_MONOMER or MetaCyc_GCV7_35_MONOMER or MetaCyc_GCV7_528_MONOMER or MetaCyc_GCV7_704_MONOMER or MetaCyc_GCV7_1667_MONOMER or MetaCyc_GCV7_3540_MONOMER

7. (S)-1-pyrroline-5-carboxylate:NAD+ oxidoreductase (MNXR32068_i), EC 1.5.1.-, 1.5.1.12
   2 H2O + (S)-1-pyrroline-5-carboxylate + NAD(+) <=> H(+) + NADH(2-) + L-glutamate  (intracellular)
   Genes: EC042_1089

8. acetyl-CoA:L-glutamate N-acetyltransferase (MNXR30582_i), EC 2.1.4.1, 2.3.1.1
   H(+) + CoA + N-acetyl-L-glutamate(2-) <=> acetyl-CoA(4-) + L-glutamate  (intracellular)
   Genes: EC042_3014 or MetaCyc_GCV7_3054_MONOMER

9. acetyl-CoA:putrescine N-acetyltransferase (MNXR4515_i), EC 2.3.1.57
   H(+) + N-acetylputrescinium + CoA <=> putrescine + acetyl-CoA(4-)  (intracellular)
   Genes: EC042_1731

10. S-adenosylmethioninamine:putrescine 3-aminopropyltransferase (MNXR4892_i), EC 2.5.1.16
   H(+) + spermidine(3+) + 5'-S-methyl-5'-thioadenosine <=> putrescine + S-adenosylmethioninaminium  (intracellular)
   Genes: EC042_0120 or MetaCyc_GCV7_119_MONOMER

11. S-adenosyl-L-methionine carboxy-lyase [(5-deoxy-5-adenosyl)(3-aminopropyl)methylsulfonium-forming] (MNXR484_i), EC 4.1.1.50
   H(+) + S-adenosyl-L-methionine <=> CO(2) + S-adenosylmethioninaminium  (intracellular)
   Genes: EC042_0119 or MetaCyc_GCV7_118_MONOMER

12. S-adenosylmethioninamine:spermidine 3-aminopropyltransferase (MNXR4895_i), EC 2.5.1.16, 2.5.1.22
   H(+) + 5'-S-methyl-5'-thioadenosine + spermine(4+) <=> spermidine(3+) + S-adenosylmethioninaminium  (intracellular)
   Genes: EC042_0120

13. ATP:carbamate phosphotransferase (MNXR1064_i), EC 2.7.2.2
   2 H(+) + carbamoyl phosphate(2-) + ADP <=> CO(2) + NH4(+) + ATP  (intracellular)
   Genes: EC042_0358 or EC042_0564 or EC042_3085 or MetaCyc_GCV7_564_MONOMER or MetaCyc_GCV7_3125_MONOMER

14. L-arginine carboxy-lyase (agmatine-forming) (MNXR778_i), EC 4.1.1.19
   H(+) + L-argininium(1+) <=> CO(2) + agmatinium(2+)  (intracellular)
   Genes: EC042_3147 or EC042_4483 or MetaCyc_GCV7_3184_MONOMER or MetaCyc_GCV7_4549_MONOMER

15. Agmatine amidinohydrolase (MNXR558_i), EC 3.5.3.11
   H2O + agmatinium(2+) <=> urea + putrescine  (intracellular)
   Genes: EC042_3146 or MetaCyc_GCV7_3183_MONOMER

16. L-ornithine carboxy-lyase (putrescine-forming) (MNXR3986_i), EC 4.1.1.17
   H(+) + L-ornithinium(1+) <=> putrescine + CO(2)  (intracellular)
   Genes: EC042_3172 or MetaCyc_GCV7_3209_MONOMER

17. N2-succinyl-L-arginine iminohydrolase (decarboxylating) (MNXR4763_i), EC 2.6.1.69, 3.5.3.23
   2 H(+) + N(2)-(3-carboxylatopropionyl)-L-arginine(1-) + 2 H2O <=> N(2)-succinyl-L-ornithinate(1-) + CO(2) + 2 NH4(+)  (intracellular)
   Genes: EC042_1910 or MetaCyc_GCV7_1923_MONOMER

18. Carbon-dioxide:ammonia ligase (ADP-forming,carbamate-phosphorylating) (MNXR6370_i), EC 6.3.4.16
   3 H(+) + carbamoyl phosphate(2-) + 2 ADP + phosphate <=> CO(2) + NH4(+) + H2O + 2 ATP  (intracellular)
   Genes: EC042_0358 or EC042_0564 or EC042_3085

19. urea-1-carboxylate amidohydrolase (MNXR681_i), EC 3.5.1.54
   3 H(+) + urea-1-carboxylate + H2O <=> 2 CO(2) + 2 NH4(+)  (intracellular)
   Genes: MetaCyc_GCV7_730_MONOMER or MetaCyc_GCV7_731_MONOMER

20. R07415 (MNXR2613_i), EC 1.4.3.-
   gamma-L-glutamylputrescinium(1+) + H2O + dioxygen <=> gamma-glutamyl-gamma-aminobutyraldehyde + NH4(+) + hydrogen peroxide  (intracellular)
   Genes: EC042_1429

21. R07417 (MNXR17281_i), EC 1.2.1.-
   H(+) + H(+) + NADH(2-) + 4-(L-gamma-glutamylamino)butanoate <=> gamma-glutamyl-gamma-aminobutyraldehyde + H2O + NAD(+)  (intracellular)
   Genes: EC042_1428

22. R07418 (MNXR2598_i), EC 1.2.1.-
   2 H(+) + 4-(L-gamma-glutamylamino)butanoate + NADPH <=> gamma-glutamyl-gamma-aminobutyraldehyde + H2O + NADP(+)  (intracellular)
   Genes: EC042_1428 or MetaCyc_GCV7_1441_MONOMER

23. L-Proline:NADP+ 5-oxidoreductase (MNXR55820_i), EC 1.5.1.2
   2 H(+) + (S)-1-pyrroline-5-carboxylate + NADPH <=> L-proline + NADP(+)  (intracellular)
   Genes: EC042_0419 or EC042_1089 or MetaCyc_GCV7_426_MONOMER

24. trans-4-Hydroxy-L-proline:NADP+ 5-oxidoreductase (MNXR3012_i), EC 1.5.1.12, 1.5.1.2
   H(+) + H(+) + NADPH + 1-pyrroline-3-hydroxy-5-carboxylate <=> NADP(+) + trans-4-hydroxy-L-proline zwitterion  (intracellular)
   Genes: EC042_0419

25. trans-4-Hydroxy-L-proline:NAD+ 5-oxidoreductase (MNXR3011_i), EC 1.5.1.12, 1.5.1.2
   H(+) + H(+) + NADH(2-) + 1-pyrroline-3-hydroxy-5-carboxylate <=> NAD(+) + trans-4-hydroxy-L-proline zwitterion  (intracellular)
   Genes: EC042_0419

26. trans-4-Hydroxy-L-proline:(acceptor) oxidoreductase (MNXR59472_i), EC 1.5.-.-, 1.5.1.12, 1.5.99.8
   H(+) + FADH2 + 1-pyrroline-3-hydroxy-5-carboxylate <=> trans-4-hydroxy-L-proline zwitterion + FAD  (intracellular)
   Genes: EC042_0419

27. L-Proline:NAD+ 5-oxidoreductase (MNXR4062_i), EC 1.5.1.2, 1.5.99.8
   H(+) + H(+) + NADH(2-) + (S)-1-pyrroline-5-carboxylate <=> L-proline + NAD(+)  (intracellular)
   Genes: EC042_0419 or EC042_1089

28. L-1-Pyrroline-3-hydroxy-5-carboxylate:NAD+ oxidoreductase (MNXR26532_i), EC 1.5.1.-, 1.5.1.12
   2 H2O + NAD(+) + 1-pyrroline-3-hydroxy-5-carboxylate <=> H(+) + NADH(2-) + 4-hydroxy-L-glutamate(1-)  (intracellular)
   Genes: EC042_1089 or MetaCyc_GCV7_1098_MONOMER

29. L-1-Pyrroline-3-hydroxy-5-carboxylate:NADP+ oxidoreductase (MNXR26535_i), EC 1.5.1.12
   2 H2O + NADP(+) + 1-pyrroline-3-hydroxy-5-carboxylate <=> H(+) + 4-hydroxy-L-glutamate(1-) + NADPH  (intracellular)
   Genes: EC042_1089

30. L-erythro-4-Hydroxyglutamate:NAD+ oxidoreductase (MNXR54919_i), EC 1.5.1.12, 1.5.99.8
   H2O + L-4-hydroxyglutamate semialdehyde + NAD(+) <=> 2 H(+) + NADH(2-) + 4-hydroxy-L-glutamate(1-)  (intracellular)
   Genes: EC042_1089

31. N-succinyl-L-glutamate 5-semialdehyde:NAD+ oxidoreductase (MNXR4831_i), EC 1.2.1.71
   2 H(+) + NADH(2-) + N-(3-carboxylatopropanoyl)-L-glutamate(3-) <=> N-succinyl-L-glutamic 5-semialdehyde(2-) + H2O + NAD(+)  (intracellular)
   Genes: EC042_1911 or MetaCyc_GCV7_1668_MONOMER or MetaCyc_GCV7_3940_MONOMER or MetaCyc_GCV7_1924_MONOMER

32. L-Glutamate 5-semialdehyde:NAD+ oxidoreductase (MNXR32297_i), EC 1.5.1.12
   H2O + L-glutamic 5-semialdehyde zwitterion + NAD(+) <=> 2 H(+) + NADH(2-) + L-glutamate  (intracellular)
   Genes: EC042_1089

33. N2-succinyl-L-ornithine:2-oxoglutarate 5-aminotransferase (MNXR32423_i), EC 2.6.1.81
   N(2)-succinyl-L-ornithinate(1-) + 2-oxoglutarate <=> N-succinyl-L-glutamic 5-semialdehyde(2-) + L-glutamate  (intracellular)
   Genes: EC042_1913 or MetaCyc_GCV7_1926_MONOMER

34. N-succinyl-L-glutamate amidohydrolase (MNXR32394_i), EC 3.5.1.96
   succinate(2-) + L-glutamate <=> N-(3-carboxylatopropanoyl)-L-glutamate(3-) + H2O  (intracellular)
   Genes: EC042_1909 or MetaCyc_GCV7_1922_MONOMER

35. ATP:L-glutamate 5-phosphotransferase (MNXR32778_i), EC 2.7.2.11
   ATP + L-glutamate <=> L-gamma-glutamyl phosphate(2-) + ADP  (intracellular)
   Genes: EC042_0303 or MetaCyc_GCV7_308_MONOMER

36. L-glutamate-5-semialdehyde:NADP+ 5-oxidoreductase (phosphorylating) (MNXR2454_i), EC 1.2.1.41
   H(+) + L-gamma-glutamyl phosphate(2-) + NADPH <=> L-glutamic 5-semialdehyde zwitterion + NADP(+) + phosphate  (intracellular)
   Genes: EC042_0304 or MetaCyc_GCV7_309_MONOMER

37. R03314 (MNXR2453_i)
   H(+) + H2O + (S)-1-pyrroline-5-carboxylate <=> L-glutamic 5-semialdehyde zwitterion  (intracellular)

38. glutamate putrescine ligase (MNXR33952_i), EC 6.3.1.11
   H(+) + gamma-L-glutamylputrescinium(1+) + ADP + phosphate <=> putrescine + ATP + L-glutamate  (intracellular)
   Genes: EC042_1425 or MetaCyc_GCV7_1438_MONOMER

39. 4-(Glutamylamino)butanoate amidohydrolase (MNXR31549_i), EC 3.5.1.94
   4-(L-gamma-glutamylamino)butanoate + H2O <=> 4-aminobutanoate + L-glutamate  (intracellular)
   Genes: EC042_1426 or MetaCyc_GCV7_1439_MONOMER

40. 4-aminobutanal:NAD+ 1-oxidoreductase (MNXR337_i), EC 1.2.1.-, 1.2.1.19, 1.2.1.3
   H2O + 4-ammoniobutanal + NAD(+) <=> 2 H(+) + NADH(2-) + 4-aminobutanoate  (intracellular)
   Genes: EC042_1572 or MetaCyc_GCV7_1587_MONOMER

41. L-glutamate:NAD+ oxidoreductase (deaminating) (MNXR32818_i), EC 1.4.1.2, 1.4.1.3, 1.4.1.4
   H2O + NAD(+) + L-glutamate <=> H(+) + NADH(2-) + NH4(+) + 2-oxoglutarate  (intracellular)
   Genes: EC042_1926 or EC042_3502 or EC042_3503

42. putrescine:2-oxoglutarate aminotransferase (MNXR32288_i), EC 2.6.1.29, 2.6.1.82
   putrescine + 2-oxoglutarate <=> 4-ammoniobutanal + L-glutamate  (intracellular)
   Genes: EC042_3366 or MetaCyc_GCV7_3405_MONOMER

43. N2-Acetyl-L-ornithine:L-glutamate N-acetyltransferase (MNXR33559_i), EC 2.3.1.35
   L-ornithinium(1+) + N-acetyl-L-glutamate(2-) <=> N(2)-acetyl-L-ornithine zwitterion + L-glutamate  (intracellular)
   Genes: EC042_4332

44. N2-Acetyl-L-ornithine amidohydrolase (MNXR437_i), EC 3.5.1.14, 3.5.1.16
   H2O + N(2)-acetyl-L-ornithine zwitterion <=> L-ornithinium(1+) + acetate  (intracellular)
   Genes: EC042_4332 or MetaCyc_GCV7_4391_MONOMER

45. Carbamoyl-phosphate:L-ornithine carbamoyltransferase (MNXR3940_i), EC 2.1.3.3
   H(+) + L-citrulline zwitterion + phosphate <=> L-ornithinium(1+) + carbamoyl phosphate(2-)  (intracellular)
   Genes: EC042_4729 or MetaCyc_GCV7_3121_MONOMER or MetaCyc_GCV7_4785_MONOMER

46. N-acetyl-L-citrulline amidohydrolase (MNXR8886_i), EC 3.5.1.16, 3.5.1.-
   H2O + N-acetyl-L-citrullinate <=> L-citrulline zwitterion + acetate  (intracellular)
   Genes: EC042_4332 or MetaCyc_GCV7_4391_MONOMER

47. N-Acetylputrescine acetylhydrolase (MNXR6538_i), EC 3.5.1.62
   putrescine + acetate <=> N-acetylputrescinium + H2O  (intracellular)
   Genes: EC042_1731

48. L-Citrulline:L-aspartate ligase (AMP-forming) (MNXR783_i), EC 6.3.4.5
   H(+) + diphosphate(3-) + AMP + (N(omega)-L-arginino)succinate(1-) <=> L-citrulline zwitterion + ATP + L-aspartate(1-)  (intracellular)
   Genes: EC042_3463 or MetaCyc_GCV7_3500_MONOMER

49. N4-Acetylaminobutanal:NAD+ oxidoreductase (MNXR3689_i), EC 1.2.1.3
   2 H(+) + NADH(2-) + 4-acetamidobutanoate <=> 4-acetamidobutanal + H2O + NAD(+)  (intracellular)
   Genes: MetaCyc_GCV7_1668_MONOMER or MetaCyc_GCV7_3940_MONOMER

50. Creatinine iminohydrolase (MNXR5481_i), EC 3.5.4.1, 3.5.4.21
   H(+) + creatinine + H2O <=> NH4(+) + N-methylhydantoin  (intracellular)
   Genes: EC042_0374

51. L-proline:(acceptor) oxidoreductase (MNXR56693_i), EC 1.5.99.8
   H(+) + AH2 + (S)-1-pyrroline-5-carboxylate <=> L-proline + an oxidized electron acceptor  (intracellular)
   Genes: EC042_1089 or EC042_0419

52. proline racemase (MNXR5681_i), EC 5.1.1.4
   D-proline zwitterion <=> L-proline  (intracellular)

53. ATP:N-acetyl-L-glutamate 5-phosphotransferase (MNXR382_i), EC 2.7.2.8
   ATP + N-acetyl-L-glutamate(2-) <=> N-acetyl-L-gamma-glutamyl phosphate(3-) + ADP  (intracellular)
   Genes: EC042_4334 or MetaCyc_GCV7_4393_MONOMER

54. D-4-Hydroxy-2-oxoglutarate glyoxylate-lyase (MNXR56317_i), EC 4.1.1.3, 4.1.2.14, 4.1.3.16
   pyruvate + glyoxylate <=> D-4-hydroxy-2-oxoglutarate  (intracellular)
   Genes: EC042_2017

55. succinyl-CoA:L-arginine N2-succinyltransferase (MNXR879_i), EC 2.3.1.109
   H(+) + CoA + N(2)-(3-carboxylatopropionyl)-L-arginine(1-) <=> L-argininium(1+) + succinyl-CoA(5-)  (intracellular)
   Genes: EC042_1912

56. 2-(Nomega-L-arginino)succinate arginine-lyase (fumarate-forming) (MNXR782_i), EC 4.3.2.1
   L-argininium(1+) + fumarate(2-) <=> (N(omega)-L-arginino)succinate(1-)  (intracellular)
   Genes: EC042_4335 or MetaCyc_GCV7_4394_MONOMER